GCA_000297775.1 (dienerlab/2026_strain_course): gondoate biosynthesis (anaerobic)
Organism: an organism or community that the file does not name
75 reactions and 9 genes.

reaction | equation | compartment | EC | gene rule | PMID
Dodecanoyl-[acyl-carrier protein]:malonyl-CoA C-acyltransferase(decarboxylating, oxoacyl- and enoyl-reducing) | H+ + NADH + (2E)-Dodecenoyl-[acp] -> NAD + Dodecanoyl-ACP | cytosol | 2.3.1.85, 2.3.1.86 | JH815513_1_159 or JH815513_1_61 or JH815513_1_62 or JH815514_1_201 or JH815514_1_47 or JH815518_1_132 | -
dodecanoyl-[acyl-carrier-protein]:malonyl-[acyl-carrier-protein] C-acyltransferase (decarboxylating) | H+ + Dodecanoyl-ACP + Malonyl-acyl-carrierprotein- -> CO2 + 3-oxotetradecanoyl-acp + ACP | cytosol | 2.3.1.179, 2.3.1.41 | JH815513_1_159 or JH815513_1_288 or JH815513_1_292 or JH815513_1_61 or JH815513_1_62 or JH815514_1_201 or JH815514_1_47 | -
(3R)-3-Hydroxytetradecanoyl-[acyl-carrier-protein]:NADP+ oxidoreductase | NADP + HMA <-> H+ + NADPH + 3-oxotetradecanoyl-acp | cytosol | 2.3.1.85, 2.3.1.86 | JH815513_1_159 or JH815513_1_290 or JH815513_1_61 or JH815513_1_62 or JH815514_1_201 or JH815514_1_47 | -
(3R)-3-Hydroxybutanoyl-[acyl-carrier-protein] hydro-lyase | (R)-3-Hydroxybutanoyl-[acyl-carrier protein] -> H2O + But-2-enoyl-[acyl-carrier protein] | cytosol | 4.2.1.59 | - | -
Butyryl-[acyl-carrier protein]:malonyl-CoA C-acyltransferase(decarboxylating, oxoacyl- and enoyl-reducing) | H+ + NADH + But-2-enoyl-[acyl-carrier protein] -> NAD + Butyryl-ACP | cytosol | 2.3.1.85, 2.3.1.86 | JH815513_1_159 or JH815513_1_61 or JH815513_1_62 or JH815514_1_201 or JH815514_1_47 or JH815518_1_132 | -
butyryl-[acyl-carrier protein]:malonyl-[acyl-carrier-protein] C-acyltransferase (decarboxylating) | H+ + Butyryl-ACP + Malonyl-acyl-carrierprotein- -> CO2 + 3-Oxohexanoyl-[acp] + ACP | cytosol | 2.3.1.179, 2.3.1.41 | JH815513_1_159 or JH815513_1_288 or JH815513_1_292 or JH815513_1_61 or JH815513_1_62 or JH815514_1_201 or JH815514_1_47 | -
(3R)-3-Hydroxyhexanoyl-[acyl-carrier-protein]:NADP+ oxidoreductase | NADP + D-3-Hydroxyhexanoyl-[acp] <-> H+ + NADPH + 3-Oxohexanoyl-[acp] | cytosol | 2.3.1.85, 2.3.1.86 | JH815513_1_159 or JH815513_1_290 or JH815513_1_61 or JH815513_1_62 or JH815514_1_201 or JH815514_1_47 | -
3-hydroxyacyl-[acyl-carrier-protein] dehydratase (n-C4:0) | (R)-3-Hydroxyacyl-[acyl-carrier protein] <-> H2O + But-2-enoyl-[acyl-carrier protein] | cytosol | 4.2.1.59 | - | -
(3R)-3-Hydroxybutanoyl-[acyl-carrier-protein] hydro-lyase | D-3-Hydroxyhexanoyl-[acp] <-> H2O + (2E)-Hexenoyl-[acp] | cytosol | 2.3.1.85, 2.3.1.86 | JH815513_1_159 or JH815513_1_61 or JH815513_1_62 or JH815514_1_201 or JH815514_1_47 | -
Hexanoyl-[acyl-carrier protein]:malonyl-CoA C-acyltransferase(decarboxylating, oxoacyl- and enoyl-reducing) | H+ + NADH + (2E)-Hexenoyl-[acp] -> NAD + Hexanoyl-ACP | cytosol | 2.3.1.85, 2.3.1.86 | JH815513_1_159 or JH815513_1_61 or JH815513_1_62 or JH815514_1_201 or JH815514_1_47 or JH815518_1_132 | -
hexanoyl-[acyl-carrier protein]:malonyl-[acyl-carrier-protein] C-acyltransferase (decarboxylating) | H+ + Hexanoyl-ACP + Malonyl-acyl-carrierprotein- -> CO2 + 3-oxooctanoyl-acp + ACP | cytosol | 2.3.1.179, 2.3.1.41 | JH815513_1_159 or JH815513_1_288 or JH815513_1_292 or JH815513_1_61 or JH815513_1_62 or JH815514_1_201 or JH815514_1_47 | -
(3R)-3-Hydroxyoctanoyl-[acyl-carrier-protein]:NADP+ oxidoreductase | NADP + (R)-3-Hydroxyoctanoyl-[acyl-carrier protein] <-> H+ + NADPH + 3-oxooctanoyl-acp | cytosol | 2.3.1.85, 2.3.1.86 | JH815513_1_159 or JH815513_1_290 or JH815513_1_61 or JH815513_1_62 or JH815514_1_201 or JH815514_1_47 | -
(3R)-3-Hydroxypalmitoyl-[acyl-carrier-protein] hydro-lyase | R-3-hydroxypalmitoyl-acyl-carrierprotein- <-> H2O + (2E)-Hexadecenoyl-[acp] | cytosol | 2.3.1.85, 2.3.1.86 | JH815513_1_159 or JH815513_1_61 or JH815513_1_62 or JH815514_1_201 or JH815514_1_47 | -
Hexadecanoyl-[acyl-carrier protein]:malonyl-CoA C-acyltransferase(decarboxylating, oxoacyl- and enoyl-reducing) | H+ + NADH + (2E)-Hexadecenoyl-[acp] -> NAD + hexadecanoyl-acp | cytosol | 2.3.1.85, 2.3.1.86 | JH815513_1_159 or JH815513_1_61 or JH815513_1_62 or JH815514_1_201 or JH815514_1_47 or JH815518_1_132 | -
trans hexadecenoyl-[acp] reductase | H+ + NADH + (2E)-Hexadecenoyl-[acp] -> NAD + Palmitoyl-ACP | cytosol | 1.3.1.9 | JH815518_1_132 | -
3-oxoacyl-[acyl-carrier-protein] synthase (n-C18:0) | H+ + Malonyl-acyl-carrierprotein- + Palmitoyl-ACP -> CO2 + ACP + 3-Oxooctadecanoyl-[acyl-carrier protein] | cytosol | 2.3.1.179, 2.3.1.41 | JH815513_1_288 | -
3-oxoacyl-[acyl-carrier-protein] reductase (n-C18:0) | H+ + NADPH + 3-Oxooctadecanoyl-[acyl-carrier protein] <-> NADP + R-3-Hydroxyoctadecanoyl-acyl-carrierprotein- | cytosol | 1.1.1.100 | JH815513_1_290 | -
3-hydroxyacyl-[acyl-carrier-protein] dehydratase (n-C18:0) | R-3-Hydroxyoctadecanoyl-acyl-carrierprotein- -> H2O + trans-octadec-2-enoyl-[acyl-carrier protein] | cytosol | 4.2.1.59 | - | -
(3R)-3-Hydroxybutanoyl-[acyl-carrier-protein] hydro-lyase | (R)-3-Hydroxyoctanoyl-[acyl-carrier protein] -> H2O + (2E)-Octenoyl-[acp] | cytosol | 2.3.1.85, 2.3.1.86 | JH815513_1_159 or JH815513_1_61 or JH815513_1_62 or JH815514_1_201 or JH815514_1_47 | -
Octanoyl-[acyl-carrier protein]:malonyl-CoA C-acyltransferase(decarboxylating, oxoacyl- and enoyl-reducing) | H+ + NADH + (2E)-Octenoyl-[acp] -> NAD + Octanoyl-ACP | cytosol | 2.3.1.85, 2.3.1.86 | JH815513_1_159 or JH815513_1_61 or JH815513_1_62 or JH815514_1_201 or JH815514_1_47 or JH815518_1_132 | -
Octanoyl-[acyl-carrier protein]:malonyl-[acyl-carrier-protein] C-acyltransferase (decarboxylating) | H+ + Octanoyl-ACP + Malonyl-acyl-carrierprotein- -> CO2 + 3-oxodecanoyl-acp + ACP | cytosol | 2.3.1.179, 2.3.1.41 | JH815513_1_159 or JH815513_1_288 or JH815513_1_292 or JH815513_1_61 or JH815513_1_62 or JH815514_1_201 or JH815514_1_47 | -
(3R)-3-Hydroxydecanoyl-[acyl-carrier-protein]:NADP+ oxidoreductase | H+ + NADPH + 3-oxodecanoyl-acp -> NADP + (R)-3-Hydroxydecanoyl-[acyl-carrier protein] | cytosol | 2.3.1.85, 2.3.1.86 | JH815513_1_159 or JH815513_1_290 or JH815513_1_61 or JH815513_1_62 or JH815514_1_201 or JH815514_1_47 | -
(3R)-3-Hydroxybutanoyl-[acyl-carrier-protein] hydro-lyase | (R)-3-Hydroxydecanoyl-[acyl-carrier protein] <-> H2O + (2E)-Decenoyl-[acp] | cytosol | 2.3.1.85, 2.3.1.86 | JH815513_1_159 or JH815513_1_61 or JH815513_1_62 or JH815514_1_201 or JH815514_1_47 | -
Decanoyl-[acyl-carrier protein]:malonyl-CoA C-acyltransferase(decarboxylating, oxoacyl- and enoyl-reducing) | H+ + NADH + (2E)-Decenoyl-[acp] -> NAD + Decanoyl-ACP | cytosol | 2.3.1.85, 2.3.1.86 | JH815513_1_159 or JH815513_1_61 or JH815513_1_62 or JH815514_1_201 or JH815514_1_47 or JH815518_1_132 | -
Decanoyl-[acyl-carrier protein]:malonyl-[acyl-carrier-protein] C-acyltransferase (decarboxylating) | H+ + Decanoyl-ACP + Malonyl-acyl-carrierprotein- -> CO2 + 3-oxododecanoyl-acp + ACP | cytosol | 2.3.1.179, 2.3.1.41 | JH815513_1_159 or JH815513_1_288 or JH815513_1_292 or JH815513_1_61 or JH815513_1_62 or JH815514_1_201 or JH815514_1_47 | -
(3R)-3-Hydroxydodecanoyl-[acyl-carrier-protein]:NADP+ oxidoreductase | NADP + D-3-Hydroxydodecanoyl-[acp] <-> H+ + NADPH + 3-oxododecanoyl-acp | cytosol | 2.3.1.85, 2.3.1.86 | JH815513_1_159 or JH815513_1_290 or JH815513_1_61 or JH815513_1_62 or JH815514_1_201 or JH815514_1_47 | -
(3R)-3-Hydroxypalmitoyl-[acyl-carrier-protein] hydro-lyase | HMA <-> H2O + (2E)-Tetradecenoyl-[acp] | cytosol | 2.3.1.85, 2.3.1.86 | JH815513_1_159 or JH815513_1_61 or JH815513_1_62 or JH815514_1_201 or JH815514_1_47 | -
Tetradecanoyl-[acyl-carrier protein]:malonyl-CoA C-acyltransferase(decarboxylating, oxoacyl- and enoyl-reducing) | H+ + NADH + (2E)-Tetradecenoyl-[acp] -> NAD + Myristoyl-ACP | cytosol | 2.3.1.85, 2.3.1.86 | JH815513_1_159 or JH815513_1_61 or JH815513_1_62 or JH815514_1_201 or JH815514_1_47 or JH815518_1_132 | -
Tetradecanoyl-[acyl-carrier protein]:malonyl-[acyl-carrier-protein] C-acyltransferase (decarboxylating) | H+ + Myristoyl-ACP + Malonyl-acyl-carrierprotein- -> CO2 + 3-oxohexadecanoyl-acp + ACP | cytosol | 2.3.1.179, 2.3.1.41 | JH815513_1_159 or JH815513_1_288 or JH815513_1_292 or JH815513_1_61 or JH815513_1_62 or JH815514_1_201 or JH815514_1_47 | -
(3R)-3-Hydroxypalmitoyl-[acyl-carrier-protein]:NADP+ oxidoreductase | NADP + R-3-hydroxypalmitoyl-acyl-carrierprotein- <-> H+ + NADPH + 3-oxohexadecanoyl-acp | cytosol | 2.3.1.85, 2.3.1.86 | JH815513_1_159 or JH815513_1_290 or JH815513_1_61 or JH815513_1_62 or JH815514_1_201 or JH815514_1_47 | -
(3R)-3-Hydroxybutanoyl-[acyl-carrier protein]:NADP+ oxidoreductase | NADP + (R)-3-Hydroxybutanoyl-[acyl-carrier protein] <-> H+ + NADPH + Acetoacetyl-ACP | cytosol | 2.3.1.85, 2.3.1.86 | JH815513_1_159 or JH815513_1_290 or JH815513_1_61 or JH815513_1_62 or JH815514_1_201 or JH815514_1_47 | -
Acyl-[acyl-carrier-protein]:malonyl-[acyl-carrier-protein] C-acyltransferase (decarboxylating) | H+ + Malonyl-acyl-carrierprotein- + Acetyl-ACP -> CO2 + Acetoacetyl-ACP + ACP | cytosol | 2.3.1.179, 2.3.1.41 | JH815513_1_159 or JH815513_1_288 or JH815513_1_292 or JH815513_1_61 or JH815513_1_62 or JH815514_1_201 or JH815514_1_47 | -
4-methyl-3-oxo-hexanoyl-ACP:NADP+ oxidoreductase | H+ + NADPH + 4-methyl-3-oxo-hexanoyl-ACP <-> NADP + 4-methyl-3-hydroxy-hexanoyl-ACP | cytosol | 1.1.1.100 | JH815513_1_290 | -
6-methyl-3-oxo-octanoyl-ACP:NADP+ oxidoreductase | H+ + NADPH + 6-methyl-3-oxo-octanoyl-ACP <-> NADP + 6-methyl-3-hydroxy-octanoyl-ACP | cytosol | 1.1.1.100 | JH815513_1_290 | -
8-methyl-3-oxo-decanoyl-ACP:NADP+ oxidoreductase | H+ + NADPH + 8-methyl-3-oxo-decanoyl-ACP <-> NADP + 8-methyl-3-hydroxy-decanoyl-ACP | cytosol | 1.1.1.100 | JH815513_1_290 | -
10-methyl-3-oxo-dodecanoyl-ACP:NADP+ oxidoreductase | H+ + NADPH + 10-methyl-3-oxo-dodecanoyl-ACP <-> NADP + 10-methyl-3-hydroxy-dodecanoyl-ACP | cytosol | 1.1.1.100 | JH815513_1_290 | -
12-methyl-3-oxo-tetra-decanoyl-ACP:NADP+ oxidoreductase | H+ + NADPH + 12-methyl-3-oxo-tetra-decanoyl-ACP <-> NADP + 12-methyl-3-hydroxy-tetra-decanoyl-ACP | cytosol | 1.1.1.100 | JH815513_1_290 | -
14-methyl-3-oxo-hexa-decanoyl-ACP:NADP+ oxidoreductase | H+ + NADPH + 14-methyl-3-oxo-hexa-decanoyl-ACP <-> NADP + 14-methyl-3-hydroxy-hexa-decanoyl-ACP | cytosol | 1.1.1.100 | JH815513_1_290 | -
5-methyl-3-oxo-hexanoyl-ACP:NADP+ oxidoreductase | H+ + NADPH + 5-methyl-3-oxo-hexanoyl-ACP <-> NADP + 5-methyl-3-hydroxy-hexanoyl-ACP | cytosol | 1.1.1.100 | JH815513_1_290 | -
7-methyl-3-oxo-octanoyl-ACP:NADP+ oxidoreductase | H+ + NADPH + 7-methyl-3-oxo-octanoyl-ACP <-> NADP + 7-methyl-3-hydroxy-octanoyl-ACP | cytosol | 1.1.1.100 | JH815513_1_290 | -
9-methyl-3-oxo-decanoyl-ACP:NADP+ oxidoreductase | H+ + NADPH + 9-methyl-3-oxo-decanoyl-ACP <-> NADP + 9-methyl-3-hydroxy-decanoyl-ACP | cytosol | 1.1.1.100 | JH815513_1_290 | -
11-methyl-3-oxo-dodecanoyl-ACP:NADP+ oxidoreductase | H+ + NADPH + 11-methyl-3-oxo-dodecanoyl-ACP <-> NADP + 11-methyl-3-hydroxy-dodecanoyl-ACP | cytosol | 1.1.1.100 | JH815513_1_290 | -
13-methyl-3-oxo-tetra-decanoyl-ACP:NADP+ oxidoreductase | H+ + NADPH + 13-methyl-3-oxo-tetra-decanoyl-ACP <-> NADP + 13-methyl-3-hydroxy-tetra-decanoyl-ACP | cytosol | 1.1.1.100 | JH815513_1_290 | -
15-methyl-3-oxo-hexa-decanoyl-ACP:NADP+ oxidoreductase | H+ + NADPH + 15-methyl-3-oxo-hexa-decanoyl-ACP <-> NADP + 15-methyl-3-hydroxy-hexa-decanoyl-ACP | cytosol | 1.1.1.100 | JH815513_1_290 | -
4-methyl-3-oxo-pentanoyl-ACP:NADP+ oxidoreductase | H+ + NADPH + 4-methyl-3-oxo-pentanoyl-ACP <-> NADP + 4-methyl-3-hydroxy-pentanoyl-ACP | cytosol | 1.1.1.100 | JH815513_1_290 | -
6-methyl-3-oxo-heptanoyl-ACP:NADP+ oxidoreductase | H+ + NADPH + 6-methyl-3-oxo-heptanoyl-ACP <-> NADP + 6-methyl-3-hydroxy-heptanoyl-ACP | cytosol | 1.1.1.100 | JH815513_1_290 | -
8-methyl-3-oxo-nonanoyl-ACP:NADP+ oxidoreductase | H+ + NADPH + 8-methyl-3-oxo-nonanoyl-ACP <-> NADP + 8-methyl-3-hydroxy-nonanoyl-ACP | cytosol | 1.1.1.100 | JH815513_1_290 | -
10-methyl-3-oxo-undecanoyl-ACP:NADP+ oxidoreductase | H+ + NADPH + 10-methyl-3-oxo-undecanoyl-ACP <-> NADP + 10-methyl-3-hydroxy-undecanoyl-ACP | cytosol | 1.1.1.100 | JH815513_1_290 | -
12-methyl-3-oxo-tridecanoyl-ACP:NADP+ oxidoreductase | H+ + NADPH + 12-methyl-3-oxo-tridecanoyl-ACP <-> NADP + 12-methyl-3-hydroxy-tridecanoyl-ACP | cytosol | 1.1.1.100 | JH815513_1_290 | -
14-methyl-3-oxo-pentadecanoyl-ACP:NADP+ oxidoreductase | H+ + NADPH + 14-methyl-3-oxo-pentadecanoyl-ACP <-> NADP + 14-methyl-3-hydroxy-pentadecanoyl-ACP | cytosol | 1.1.1.100 | JH815513_1_290 | -
3-Hydroxyoctodecanoyl-ACP:NADP+ oxidoreductase | H+ + NADPH + 3-Oxooctodecanoyl-ACP <-> NADP + 3-Hydroxyoctodecanoyl-ACP | cytosol | 1.1.1.100 | JH815513_1_290 | -
acyl-[acyl-carrier-protein]:NAD+ oxidoreductase | H+ + NADH + trans-2,3-Dehydroacyl-[acyl-carrier protein] -> NAD + Acyl-[acyl-carrier protein] | cytosol | 1.3.1.9 | JH815518_1_132 | -
(3R)-3-Hydroxypalmitoyl-[acyl-carrier protein] hydro-lyase | R-3-hydroxypalmitoyl-acyl-carrierprotein- <-> H2O + 2-Hexadecenoyl-[acyl-carrier protein] | cytosol | 4.2.1.59 | - | -
rxn07579 | H+ + NADH + (2E)-Octadecenoyl-[acp] -> NAD + Stearoyl-[acyl-carrier protein] | cytosol | 1.3.1.9 | JH815518_1_132 | -
3-oxoacyl-[acyl-carrier-protein] synthase (n-C12:1) | H+ + Malonyl-acyl-carrierprotein- + cis-dec-3-enoyl-[acyl-carrier protein] -> CO2 + ACP + 3-oxo-cis-dodec-5-enoyl-[acyl-carrier protein] | cytosol | 2.3.1.179, 2.3.1.41 | JH815513_1_288 | -
3-oxoacyl-[acyl-carrier-protein] reductase (n-C12:1) | H+ + NADPH + 3-oxo-cis-dodec-5-enoyl-[acyl-carrier protein] <-> NADP + (R)-3-hydroxy-cis-dodec-5-enoyl-[acyl-carrier protein] | cytosol | 1.1.1.100 | JH815513_1_290 | -
3-hydroxyacyl-[acyl-carrier-protein] dehydratase (n-C12:1) | (R)-3-hydroxy-cis-dodec-5-enoyl-[acyl-carrier protein] -> H2O + trans-3-cis-5-dodecenoyl-[acyl-carrier protein] | cytosol | 4.2.1.59 | - | -
enoyl-[acyl-carrier-protein] reductase (NADH) (n-C12:1) | H+ + NADH + trans-3-cis-5-dodecenoyl-[acyl-carrier protein] <-> NAD + cis-dodec-5-enoyl-[acyl-carrier protein] | cytosol | 1.3.1.9 | JH815518_1_132 | -
3-oxoacyl-[acyl-carrier-protein] synthase (n-C14:1) | H+ + Malonyl-acyl-carrierprotein- + cis-dodec-5-enoyl-[acyl-carrier protein] -> CO2 + ACP + 3-oxo-cis-myristol-7-eoyl-[acyl-carrier protein] | cytosol | 2.3.1.179, 2.3.1.41 | JH815513_1_288 | -
3-oxoacyl-[acyl-carrier-protein] reductase (n-C14:1) | H+ + NADPH + 3-oxo-cis-myristol-7-eoyl-[acyl-carrier protein] <-> NADP + (R)-3-hydroxy-cis-myristol-7-eoyl-[acyl-carrier protein] | cytosol | 1.1.1.100 | JH815513_1_290 | -
3-hydroxyacyl-[acyl-carrier-protein] dehydratase (n-C14:1) | (R)-3-hydroxy-cis-myristol-7-eoyl-[acyl-carrier protein] -> H2O + trans-3-cis-7-myristoleoyl-[acyl-carrier protein] | cytosol | 4.2.1.59 | - | -
enoyl-[acyl-carrier-protein] reductase (NADH) (n-C14:1) | H+ + NADH + trans-3-cis-7-myristoleoyl-[acyl-carrier protein] <-> NAD + Tetradecenoyl-ACP | cytosol | 1.3.1.9 | JH815518_1_132 | -
3-oxoacyl-[acyl-carrier-protein] synthase (n-C16:1) | H+ + Malonyl-acyl-carrierprotein- + Tetradecenoyl-ACP -> CO2 + ACP + 3-oxo-cis-palm-9-eoyl-[acyl-carrier protein] | cytosol | 2.3.1.179, 2.3.1.41 | JH815513_1_288 | -
3-oxoacyl-[acyl-carrier-protein] reductase (n-C16:1) | H+ + NADPH + 3-oxo-cis-palm-9-eoyl-[acyl-carrier protein] <-> NADP + (R)-3-hydroxy-cis-palm-9-eoyl-[acyl-carrier protein] | cytosol | 1.1.1.100 | JH815513_1_290 | -
3-hydroxyacyl-[acyl-carrier-protein] dehydratase (n-C16:1) | (R)-3-hydroxy-cis-palm-9-eoyl-[acyl-carrier protein] -> H2O + trans-3-cis-9-palmitoleoyl-[acyl-carrier protein] | cytosol | 4.2.1.59 | - | -
enoyl-[acyl-carrier-protein] reductase (NADH) (n-C16:1) | H+ + NADH + trans-3-cis-9-palmitoleoyl-[acyl-carrier protein] <-> NAD + Hexadecenoyl-ACP | cytosol | 1.3.1.9 | JH815518_1_132 | -
3-oxoacyl-[acyl-carrier-protein] synthase (n-C18:1) | H+ + Malonyl-acyl-carrierprotein- + Hexadecenoyl-ACP -> CO2 + ACP + 3-oxo-cis-vacc-11-enoyl-[acyl-carrier protein] | cytosol | 2.3.1.179, 2.3.1.41 | JH815513_1_288 | -
3-oxoacyl-[acyl-carrier-protein] reductase (n-C18:1) | H+ + NADPH + 3-oxo-cis-vacc-11-enoyl-[acyl-carrier protein] <-> NADP + (R)-3-hydroxy-cis-vacc-11-enoyl-[acyl-carrier protein] | cytosol | 1.1.1.100 | JH815513_1_290 | -
3-hydroxyacyl-[acyl-carrier-protein] dehydratase (n-C18:1) | (R)-3-hydroxy-cis-vacc-11-enoyl-[acyl-carrier protein] -> H2O + trans-3-cis-11-vacceoyl-[acyl-carrier protein] | cytosol | 4.2.1.59 | - | -
enoyl-[acyl-carrier-protein] reductase (NADH) (n-C18:1) | H+ + NADH + trans-3-cis-11-vacceoyl-[acyl-carrier protein] <-> NAD + Octadecenoyl-ACP | cytosol | 1.3.1.9 | JH815518_1_132 | -
b-ketoacyl synthetase (Iso-C14:0) | 12 H+ + 8 NADPH + 4 Malonyl-acyl-carrierprotein- + Iso-C6:0 ACP -> 4 H2O + 8 NADP + 4 CO2 + 4 ACP + Iso-C14:0 ACP | cytosol | 2.3.1.179, 2.3.1.41 | JH815513_1_288 | -
b-ketoacyl synthetase (Iso-C15:0) | 12 H+ + 8 NADPH + 4 Malonyl-acyl-carrierprotein- + Iso-C7:0 ACP -> 4 H2O + 8 NADP + 4 CO2 + 4 ACP + iso-C15:0 ACP | cytosol | 2.3.1.179, 2.3.1.41 | JH815513_1_288 | -
b-ketoacyl synthetase (C15:0) | 15 H+ + 10 NADPH + 5 Malonyl-acyl-carrierprotein- + Fatty Acid (n-C5:0 ACP) -> 5 H2O + 10 NADP + 5 CO2 + 5 ACP + pentadecanoyl-ACP (n-C15:0ACP) | cytosol | 2.3.1.179, 2.3.1.41 | JH815513_1_288 | -
b-ketoacyl synthetase (Iso-C16:0) | 15 H+ + 10 NADPH + 5 Malonyl-acyl-carrierprotein- + Iso-C6:0 ACP -> 5 H2O + 10 NADP + 5 CO2 + 5 ACP + Iso-C16:0 ACP | cytosol | 2.3.1.179, 2.3.1.41 | JH815513_1_288 | -
b-ketoacyl synthetase (C17:0) | 18 H+ + 12 NADPH + 6 Malonyl-acyl-carrierprotein- + Fatty Acid (n-C5:0 ACP) -> 6 H2O + 12 NADP + 6 CO2 + 6 ACP + heptadecanoyl-ACP (n-C17:0ACP) | cytosol | 2.3.1.179, 2.3.1.41 | JH815513_1_288 | -

Genes: JH815513_1_159, JH815513_1_61, JH815513_1_62, JH815514_1_201, JH815514_1_47, JH815518_1_132, JH815513_1_290, JH815513_1_288, JH815513_1_292